Organism: Mus musculus
Category: Metabolite Pathway / Metabolic

## Description
A triglyceride (TG, triacylglycerol, TAG, or triacylglyceride) is an ester derived from glycerol and three fatty acids. Triglycerides are the main constituents of body fat in humans and other animals, as well as vegetable fat. They are also present in the blood to enable the bidirectional transference of adipose fat and blood glucose from the liver, and are a major component of human skin oils (Wikipedia). De novo biosynthesis of triglycerides is also known as the phosphatidic acid pathway, and it is mainly associated with the liver and adipose tissue. All membrane-localized enzymes are coloured dark green in the image. First, dihydroxyacetone phosphate (or glycerone phosphate) from glycolysis is used by the cytosolic enzyme glycerol-3-phosphate dehydrogenase [NAD(+)] to synthesize sn-glycerol 3-phosphate. Second, the mitochondrial outer membrane enzyme glycerol-3-phosphate acyltransferase esterifies an acyl-group to the sn-1 position of sn-glycerol 3-phosphate to form 1-acyl-sn-glycerol 3-phosphate (lysophosphatidic acid or LPA). The next three steps are localized to the endoplasmic reticulum membrane. The enzyme 1-acyl-sn-glycerol-3-phosphate acyltransferase converts LPA into phosphatidic acid (1,2-diacyl-sn-glycerol 3-phosphate) by esterifying an acyl-group to the sn-2 position of the glycerol backbone. Next, magnesium-dependent phosphatidate phosphatase catalyzes the conversion of phosphatidic acid into diacylglycerol. Last, the enzyme diacylglycerol O-acyltransferase synthesizes triacylglycerol from diacylglycerol and a fatty acyl-CoA.

## Proteins
Diacylglycerol O-acyltransferase 1 (Dgat1, Q9Z2A7); Glycerol-3-phosphate acyltransferase 1, mitochondrial (Gpam, Q61586); Phosphatidate phosphatase LPIN1 (Lpin1, Q91ZP3); 1-acyl-sn-glycerol-3-phosphate acyltransferase beta (Agpat2, Q8K3K7); Glycerol-3-phosphate dehydrogenase [NAD(+)], cytoplasmic (Gpd1, P13707)

## Metabolites
Coenzyme A; DG(18:3(9Z,12Z,15Z)/20:3(5Z,8Z,11Z)/0:0); Dihydroxyacetone phosphate; Docosanoyl-CoA; Glycerol 3-phosphate; Hydrogen Ion; LPA(18:3(9Z,12Z,15Z)/0:0); Meadoyl-CoA; NAD; NADH; PA(18:3(9Z,12Z,15Z)/20:3(5Z,8Z,11Z)); Phosphate; TG(18:3(9Z,12Z,15Z)/20:3(5Z,8Z,11Z)/22:0); Water; alpha-Linolenoyl-CoA

## Steps
1. NADH + Dihydroxyacetone phosphate + Hydrogen Ion => NAD + Glycerol 3-phosphate; catalyst: Glycerol-3-phosphate dehydrogenase [NAD(+)], cytoplasmic (Gpd1)
2. alpha-Linolenoyl-CoA + Glycerol 3-phosphate => Coenzyme A + LPA(18:3(9Z,12Z,15Z)/0:0); catalyst: Glycerol-3-phosphate acyltransferase 1, mitochondrial (Gpam)
3. Transport: LPA(18:3(9Z,12Z,15Z)/0:0) [Mitochondrial Outer Membrane] => LPA(18:3(9Z,12Z,15Z)/0:0) [Endoplasmic Reticulum Membrane]
4. Meadoyl-CoA + LPA(18:3(9Z,12Z,15Z)/0:0) => Coenzyme A + PA(18:3(9Z,12Z,15Z)/20:3(5Z,8Z,11Z)); catalyst: 1-acyl-sn-glycerol-3-phosphate acyltransferase beta (Agpat2)
5. Water + PA(18:3(9Z,12Z,15Z)/20:3(5Z,8Z,11Z)) => DG(18:3(9Z,12Z,15Z)/20:3(5Z,8Z,11Z)/0:0) + Phosphate; catalyst: Phosphatidate phosphatase LPIN1 (Lpin1)
6. DG(18:3(9Z,12Z,15Z)/20:3(5Z,8Z,11Z)/0:0) + Docosanoyl-CoA => Coenzyme A + TG(18:3(9Z,12Z,15Z)/20:3(5Z,8Z,11Z)/22:0); catalyst: Diacylglycerol O-acyltransferase 1 (Dgat1)

## Linked pathways
Glycolysis via Dihydroxyacetone phosphate

## References
PMID 8944226, PMID 3027100, PMID 3755721, PMID 3015943, PMID 11792863, PMID 11138012, PMID 16141072

Pathway: De Novo Triacylglycerol Biosynthesis TG(18:3(9Z,12Z,15Z)/20:3(5Z,8Z,11Z)/22:0) (SMP0067163, PW068173)